Drug metabolism - other enzymes in Streptococcus pyogenes STAB902
Subsystem of 1437007.3 (emmamglass/Bacterial_Pathogens_GENRE_Database), a genome-scale metabolic model of Streptococcus pyogenes STAB902. It holds 9 reactions and 10 genes.
The model file names no subsystems; reactions are grouped by the subsystem or pathway that their identifiers have in BiGG, VMH, KEGG or MetaCyc, so a group may be only a fragment of its pathway.
The model names genes by KEGG entries, such as spm:spyM18_1181. These are probably homologs, not this organism's own genes.

1. 5'-deoxy-5-fluorocytidine aminohydrolase, EC 3.5.4.5
   5'-Deoxy-5-fluorocytidine + H2O + H+ <-> Doxifluridine + NH3  (cytosol)
   Genes: spm:spyM18_1181 or sagp:V193_04415

2. 6-Methylthiopurine 5'-Monophosphate Ribonucleotide:Diphosphate Phospho-D-Ribosyltransferase, EC 2.4.2.8
   6-Methylmercaptopurine + PRPP <-> 6-Methylthioinosine-5'-monophosphate + PPi + H+  (cytosol)
   Genes: spz:M5005_Spy0012

3. 6-Thioinosine 5'-Monophosphate:Diphosphate Phospho-D-Ribosyltransferase, EC 2.4.2.8
   Mercaptopurine + PRPP <-> 6-Thioinosine 5'-monophosphate + PPi + H+  (cytosol)
   Genes: spz:M5005_Spy0012

4. 6-thioinosine 5'-monophosphate:NAD+ oxidoreductase, EC 1.1.1.205
   NAD + 6-Thioinosine 5'-monophosphate + H2O <-> 6-Thioxanthine 5'-monophosphate + NADH + H+  (cytosol)
   Genes: spg:SpyM3_1857 or hwa:HQ_2382A

5. 6-Thioxanthine 5'-Monophosphate:L-Glutamine Amido-Ligase (Amp-Forming), EC 6.3.5.2
   H2O + ATP + L-Glutamine + 6-Thioxanthine 5'-monophosphate <-> 6-Thioguanosine monophosphate + PPi + AMP + L-Glutamate + 3 H+  (cytosol)
   Genes: spg:SpyM3_0845

6. 6-Thioguanosine Monophosphate:Diphosphate Phospho-D-Ribosyltransferase, EC 2.4.2.8
   Thioguanine + PRPP <-> PPi + H+ + 6-Thioguanosine monophosphate  (cytosol)
   Genes: spz:M5005_Spy0012

7. ATP:5-fluorodeoxyuridine 5'-phosphotransferase, EC 2.7.1.21
   Floxuridine + ATP <-> 5-Fluorodeoxyuridine monophosphate + ADP + H+  (cytosol)
   Genes: sps:SPs0997

8. 5-fluorouridine:phosphate alpha-D-ribosyltransferase, EC 2.4.2.3
   5-FU + Ribose 1-phosphate -> 5-Fluorouridine + Phosphate  (cytosol)
   Genes: spy:SPy_1869 or psyt:DSAG12_03462

9. ATP:5-fluorouridine 5'-phosphotransferase, EC 2.7.1.48
   ATP + 5-Fluorouridine <-> 5-Fluorouridine monophosphate + ADP + H+  (cytosol)
   Genes: spy:SPy_1368